One subsystem of Model Exported from COBRA Toolbox (CarolinSchulte/bacteroid-metabolism), a genome-scale metabolic model of an organism or community that the file does not name: 44 reactions and 51 genes.

1. NAD-dependent malic enzyme (dme), EC 1.1.1.39
   NAD + L-Malate => NADH + CO2 + Pyruvate  (cytosol_0)
   Genes: RL_RS13790
   Note: Dme detected in bacteroid proteome

2. pyruvate dehydrogenase complex E1 - thiamine diphosphate acetaldehyde transferase, EC 2.2.1.6
   Pyruvate + TPP + H+ => CO2 + 2-Hydroxyethyl-ThPP  (cytosol_0)
   Genes: RL_RS11605 and RL_RS11610
   Note: PdhA and PdhB detected in bacteroid proteome; insertions in both genes cause growth defects on minimal media according to Wheatley et al. 2017

3. pyruvate dehydrogenase complex E1 - pyruvate dehydrogenase, EC 1.2.4.1
   Lipoamide + 2-Hydroxyethyl-ThPP <=> TPP + S-Acetyldihydrolipoamide  (cytosol_0)
   Genes: RL_RS11605 and RL_RS11610
   Note: PdhA and PdhB detected in bacteroid proteome; insertions in both genes cause growth defects on minimal media according to Wheatley et al. 2017

4. 2-oxoglutarate dehydrogenase E1 component - reaction 1, EC 1.2.4.2
   2-Oxoglutarate + TPP + H+ => CO2 + 3-Carboxy-1-hydroxypropyl-ThPP  (cytosol_0)
   Genes: RL_RS22870
   Note: SucA detected in bacteroid proteome; insertions cause growth defects on minimal media according to Wheatley et al. 2017

5. 2-oxoglutarate dehydrogenase E1 component - reaction 2, EC 1.2.4.2
   Lipoamide + 3-Carboxy-1-hydroxypropyl-ThPP => TPP + S-Succinyldihydrolipoamide  (cytosol_0)
   Genes: RL_RS22870
   Note: SucA 2-fold increased in abundance in bacteroid proteome; insertions cause growth defects on minimal media according to Wheatley et al. 2017

6. 2-oxoglutarate dehydrogenase E2 component, EC 2.3.1.61
   Succinyl-CoA + Dihydrolipoamide <=> CoA + S-Succinyldihydrolipoamide  (cytosol_0)
   Genes: RL_RS22860
   Note: SucB detected in bacteroid proteome, gene 4-fold up-regulated; insertions cause growth defects on minimal media according to Wheatley et al. 2017

7. pyruvate dehydrogenase complex E2 - dihydrolipoyl transacetylase, EC 2.3.1.12
   Acetyl-CoA + Dihydrolipoamide <=> CoA + S-Acetyldihydrolipoamide  (cytosol_0)
   Genes: RL_RS11615
   Note: PdhC detected in bacteroid proteome; insertions cause growth defects on minimal media according to Wheatley et al. 2017

8. pyruvate carboxylase, EC 6.4.1.1
   ATP + Pyruvate + H2CO3 => ADP + Phosphate + Oxaloacetate + H+  (cytosol_0)
   Genes: RL_RS23885
   Note: Protein detected in bacteroid proteome; insertions are detrimental to bacteroids according to Wheatley et al. 2020

9. phosphoenolpyruvate carboxykinase, EC 4.1.1.49
   ATP + Oxaloacetate => ADP + CO2 + Phosphoenolpyruvate  (cytosol_0)
   Genes: RL_RS00185
   Note: PckA detected in bacteroid proteome; insertions detrimental for bacteroids according to Wheatley et al. 2020

10. pyruvate kinase, EC 2.7.1.40
   ADP + Phosphoenolpyruvate + H+ => ATP + Pyruvate  (cytosol_0)
   Genes: RL_RS20955
   Note: PykA detected in bacteroid proteome; insertions cause growth defects on minimal media according to Wheatley et al. 2017; pyruvate kinase activity detected in R. leguminosarum MNF3841 according to McKay et al. 1988

11. 2-dehydro-3-deoxy-D-gluconate-6-phosphate D-glyceraldehyde-3-phosphate-lyase, EC 4.2.1.14
   2-Keto-3-deoxy-6-phosphogluconate <=> Pyruvate + Glyceraldehyde3-phosphate  (cytosol_0)
   Genes: RL_RS21465
   Note: Eda detected in bacteroid proteome

12. triose phosphate isomerase, EC 5.3.1.1
   Glyceraldehyde3-phosphate <=> Glycerone-phosphate  (cytosol_0)
   Genes: RL_RS12945 or RL_RS33970
   Note: TpiA and TpiA2 detected in bacteroid proteome; insertions in tpiA2 cause growth defects on minimal media according to Wheatley et al. 2017

13. fructose bisphosphate aldolase, EC 4.1.2.13
   D-fructose-1,6-bisphosphate <=> Glycerone-phosphate + Glyceraldehyde3-phosphate  (cytosol_0)
   Genes: RL_RS20705 or RL_RS33070
   Note: Both proteins detected in bacteroid proteome; RL_RS33070 11-fold up-regulated in transcriptome

14. glyceraldehyde 3-phosphate dehydrogenase, EC 1.2.1.12
   NAD + Phosphate + Glyceraldehyde3-phosphate <=> NADH + H+ + 1,3-Bisphospho-D-glycerate  (cytosol_0)
   Genes: RL_RS20675
   Note: Gap detected in bacteroid proteome; insertions cause growth defects on minimal media according to Wheatley et al. 2017

15. phosphoglycerate kinase, EC 2.7.2.3
   ATP + 3-Phosphoglycerate <=> ADP + 1,3-Bisphospho-D-glycerate  (cytosol_0)
   Genes: RL_RS20700
   Note: Pgk detected in bacteroid proteome

16. transketolase - erythrulose-4-phosphate xylulose-5-phosphate, EC 2.2.1.1
   D-fructose-6-phosphate + Glyceraldehyde3-phosphate <=> D-Xylulose5-phosphate + D-Erythrose4-phosphate  (cytosol_0)
   Genes: RL_RS20670
   Note: CbbT detected in bacteroid proteome; insertions cause growth defects on minimal media according to Wheatley et al. 2017

17. ribulose-5-phosphate epimerase, EC 5.1.3.1
   D-Ribulose5-phosphate <=> D-Xylulose5-phosphate  (cytosol_0)
   Genes: RL_RS13395
   Note: Rpe detected in bacteroid proteome; insertions cause growth defects on minimal media according to Wheatley et al. 2017

18. transketolase - ribose-5-phosphate xylulose-5-phosphate, EC 2.2.1.1
   Glyceraldehyde3-phosphate + Sedoheptulose7-phosphate <=> ribose-5-phosphate + D-Xylulose5-phosphate  (cytosol_0)
   Genes: RL_RS20670
   Note: CbbT detected in bacteroid proteome; insertions cause growth defects on minimal media according to Wheatley et al. 2017; RL_RS29670 also annotated with this function, but apparently not essential

19. ribose-5-phosphate isomerase, EC 5.3.1.6
   ribose-5-phosphate <=> D-Ribulose5-phosphate  (cytosol_0)
   Genes: RL_RS13935 or RL_RS33975
   Note: RpiA and RpiB2 detected in bacteroid proteome; insertions cause growth defects on minimal media according to Wheatley et al. 2017

20. transaldolase, EC 2.2.1.2
   Glyceraldehyde3-phosphate + Sedoheptulose7-phosphate <=> D-fructose-6-phosphate + D-Erythrose4-phosphate  (cytosol_0)
   Genes: RL_RS21670
   Note: TalB detected in bacteroid proteome; transaldolase activity detected in bacteroids according to McKay et al. 1989

21. Pyrophosphate:D-fructose-6-phosphate 1-phosphotransferase, EC 2.7.1.90
   PPi + D-fructose-6-phosphate <=> Phosphate + H+ + D-fructose-1,6-bisphosphate  (cytosol_0)
   Genes: RL_RS17105
   Note: Pfp identified in bacteroid proteome

22. glucose-6-phosphate isomerase - reaction 1, EC 5.3.1.9
   beta-D-Glucose 6-phosphate <=> D-fructose-6-phosphate  (cytosol_0)
   Genes: RL_RS02635
   Note: Pgi detected in bacteroid proteome; Insertions cause growth defects on minimal media according to Wheatley et al. 2017

23. D-fructose 6-phosphotransferase, EC 2.7.1.1
   ATP + D-Fructose <=> ADP + H+ + D-fructose-6-phosphate  (cytosol_0)
   Genes: RL_RS02625 and RL_RS25550
   Note: Frk detected in bacteroid proteome; insertions in both genes detrtimental to bacteroids according to Wheatley et al. 2020

24. phosphopyruvate hydratase - enolase, EC 4.2.1.11
   2-Phospho-D-glycerate <=> H2O + Phosphoenolpyruvate  (cytosol_0)
   Genes: RL_RS11595
   Note: Eno detected in bacteroid proteome; insertions cause growth defects in minimal media according to Wheatley et al. 2017

25. NAD-dependent malate dehydrogenase, EC 1.1.1.37
   NAD + L-Malate <=> NADH + Oxaloacetate + H+  (cytosol_0)
   Genes: RL_RS22890
   Note: Mdh detected in bacteroid proteome; insertions cause growth defects on minimal media according to Wheatley et al. 2017

26. citrate synthase, EC 2.3.3.1
   H2O + Acetyl-CoA + Oxaloacetate => CoA + H+ + Citrate  (cytosol_0)
   Genes: RL_RS11570
   Note: GltA detected in bacteroid proteome, gene up-regulated in bacteroids; insertions cause growth defects on minimal media according to Wheatley et al. 2017

27. citrate hydroxymutase, EC 4.2.1.3
   Citrate <=> Isocitrate  (cytosol_0)
   Genes: RL_RS23365
   Note: AcnA detected in bacteroid proteome; gene essential for growth on minimal media according to Wheatley et al. 2017

28. isocitrate dehydrogenase- reaction 1, EC 1.1.1.42
   NADP + Isocitrate <=> NADPH + H+ + Oxalosuccinate  (cytosol_0)
   Genes: RL_RS13585
   Note: Icd detected in bacteroid proteome; insertions cause growth defects on complete media according to Wheatley et al. 2020

29. isocitrate dehydrogenase- reaction 2, EC 1.1.1.42
   H+ + Oxalosuccinate => CO2 + 2-Oxoglutarate  (cytosol_0)
   Genes: RL_RS13585
   Note: Icd detected in bacteroid proteome; insertions cause growth defects on complete medium according to Wheatley et al. 2020

30. NADP-dependent malic enzyme (tme), EC 1.1.1.40
   NADP + L-Malate => NADPH + CO2 + Pyruvate  (cytosol_0)
   Genes: RL_RS02125
   Note: Tme detected in bacteroid proteome

31. succinate-CoA synthetase, EC 6.2.1.5
   ATP + CoA + Succinate <=> ADP + Phosphate + Succinyl-CoA  (cytosol_0)
   Genes: RL_RS22875 and RL_RS22885
   Note: SucD and SucC detected in proteome; insertions in both genes cause growth defects on minimal media according to Wheatley et al. 2017

32. succinate dehydrogenase, EC 1.3.5.1
   FAD + Succinate <=> Fumarate + FADH2  (cytosol_0)
   Genes: RL_RS22910 and RL_RS22920 and RL_RS22925 and RL_RS22915
   Note: SdhA and SdhB detected in bacteroid proteome; insertions in all genes cause growth defects on minimal media according to Wheatley et al. 2017

33. fumarate hydratase, EC 4.2.1.2
   L-Malate <=> H2O + Fumarate  (cytosol_0)
   Genes: RL_RS13950 or RL_RS13960
   Note: FumA and FumC detected in bacteroid proteome

34. glucose-1-phosphate phosphomutase, EC 5.4.2.2
   Glucose-1-phosphate <=> D-glucose-6-phosphate  (cytosol_0)
   Genes: RL_RS21240
   Note: Pgm detected in bacteroid proteome; insertions cause growth defects on minimal media according to Wheatley et al. 2017

35. glucose-6-phosphate 1-dehydrogenase, EC 1.1.1.49
   NADP + D-glucose-6-phosphate <=> NADPH + H+ + 6-phospho-D-glucono-1-5-lactone  (cytosol_0)
   Genes: RL_RS03945
   Note: Zwf1 detected in bacteroid proteome; insertions cause growth defects on minimal media according to Wheatley et al. 2017

36. phosphogluconolactonase, EC 3.1.1.31
   H2O + 6-phospho-D-glucono-1-5-lactone => H+ + 6-Phospho-D-gluconate  (cytosol_0)
   Genes: RL_RS03940
   Note: Pgl detected in bacteroid proteome; insertions cause growth defects on minimal media according to Wheatley et al. 2017

37. 6-Phospho-D-gluconate:NADP+ 2-oxidoreductase (decarboxylating), EC 1.1.1.44
   NADP + 6-Phospho-D-gluconate => NADPH + CO2 + D-Ribulose5-phosphate  (cytosol_0)
   Genes: RL_RS14495 or RL_RS20625
   Note: Gnd and GntZ detected in bacteroid proteome

38. phosphogluconate dehydratase, EC 4.2.1.12
   6-Phospho-D-gluconate => H2O + 2-Keto-3-deoxy-6-phosphogluconate  (cytosol_0)
   Genes: RL_RS03935
   Note: Edd detected in bacteroid proteome; insertions cause growth defects on minimal media according to Wheatley et al. 2017

39. glucose-6-phosphate isomerase - reaction 2, EC 5.1.3.15
   D-glucose-6-phosphate <=> beta-D-Glucose 6-phosphate  (cytosol_0)
   Genes: RL_RS02635
   Note: Pgi detected in bacteroid proteome; insertions cause growth defects on minimal media according to Wheatley et al. 2017

40. D-glucose 6-phosphotransferase, EC 2.7.1.1
   ATP + D-Glucose <=> ADP + H+ + D-glucose-6-phosphate  (cytosol_0)
   Genes: RL_RS00960
   Note: Glk detected in bacteroid proteome

41. phosphoglycerate mutase, EC 5.4.2.11
   2-Phospho-D-glycerate <=> 3-Phosphoglycerate  (cytosol_0)
   Genes: RL_RS00945
   Note: GpmA detected in bacteroid proteome; insertions cause growth defects on minimal media according to Wheatley et al. 2017

42. pyruvate dehydrogenase complex E3 - dihydrolipoamide dehydrogenase, EC 1.8.1.4
   NAD + Dihydrolipoamide <=> NADH + H+ + Lipoamide  (cytosol_0)
   Genes: RL_RS11630
   Note: LpdA1 detected in bacteroid proteome; insertions cause growth defects on minimal media according to Wheatley et al. 2017

43. 2-oxoglutarate dehydrogenase E3 component, EC 1.8.1.4
   NAD + Dihydrolipoamide <=> NADH + H+ + Lipoamide  (cytosol_0)
   Genes: RL_RS22840
   Note: LpdA2 detected in bacteroid proteome; insertions cause growth defects on minimal media according to Wheatley et al. 2017

44. sucrose hydrolase, EC 3.2.1.48
   H2O + Sucrose => D-Glucose + D-Fructose  (cytosol_0)
   Genes: RL_RS03920 or RL_RS35695
   Note: Both proteins detected in bacteroid proteome

Subsystem: Central carbon metabolism